Glycerophospholipid metabolism in Saccharomyces cerevisiae S288C (part 2 of 2)
Subsystem of Model Exported from COBRA Toolbox (hongzhonglu/yeast_GEM_multi_omics_analysis), a genome-scale metabolic model of Saccharomyces cerevisiae S288C. It holds 185 reactions and 22 genes.

88. phosphatidyl-N,N-dimethylethanolamine methyltransferase (1-16:1, 2-16:1), ER membrane
   S-adenosyl-L-methionine + phosphatidyl-N,N-dimethylethanolamine (1-16:1, 2-16:1) => H+ + S-adenosyl-L-homocysteine + phosphatidylcholine (1-16:1, 2-16:1)  (cytoplasm)
   Genes: OPI3

89. PC phospholipase B (1-16:1, 2-16:1), ER membrane
   H2O + phosphatidylcholine (1-16:1, 2-16:1) => H+ + palmitoleate + 1-acylglycerophosphocholine (16:1)  (cytoplasm)
   Genes: NTE1

90. LPC phospholipase B (16:1), ER membrane
   H2O + 1-acylglycerophosphocholine (16:1) => H+ + palmitoleate + sn-glycero-3-phosphocholine  (cytoplasm)
   Genes: NTE1

91. PE methyltransferase (1-18:1, 2-16:1), ER membrane
   S-adenosyl-L-methionine + phosphatidylethanolamine (1-18:1, 2-16:1) => H+ + S-adenosyl-L-homocysteine + phosphatidyl-N-methylethanolamine (1-18:1, 2-16:1)  (cytoplasm)
   Genes: CHO2 or OPI3

92. phosphatidyl-N-methylethanolamine methyltransferase (1-18:1, 2-16:1), ER membrane
   S-adenosyl-L-methionine + phosphatidyl-N-methylethanolamine (1-18:1, 2-16:1) => H+ + S-adenosyl-L-homocysteine + phosphatidyl-N,N-dimethylethanolamine (1-18:1, 2-16:1)  (cytoplasm)
   Genes: OPI3

93. phosphatidyl-N,N-dimethylethanolamine methyltransferase (1-18:1, 2-16:1), ER membrane
   S-adenosyl-L-methionine + phosphatidyl-N,N-dimethylethanolamine (1-18:1, 2-16:1) => H+ + S-adenosyl-L-homocysteine + phosphatidylcholine (1-18:1, 2-16:1)  (cytoplasm)
   Genes: OPI3

94. PC phospholipase B (1-18:1, 2-16:1), ER membrane
   H2O + phosphatidylcholine (1-18:1, 2-16:1) => H+ + palmitoleate + 1-acylglycerophosphocholine (18:1)  (cytoplasm)
   Genes: NTE1

95. LPC phospholipase B (18:1), ER membrane
   H2O + 1-acylglycerophosphocholine (18:1) => H+ + oleate + sn-glycero-3-phosphocholine  (cytoplasm)
   Genes: NTE1

96. PE methyltransferase (1-16:0, 2-18:1), ER membrane
   S-adenosyl-L-methionine + phosphatidylethanolamine (1-16:0, 2-18:1) => H+ + S-adenosyl-L-homocysteine + phosphatidyl-N-methylethanolamine (1-16:0, 2-18:1)  (cytoplasm)
   Genes: CHO2 or OPI3

97. phosphatidyl-N-methylethanolamine methyltransferase (1-16:0, 2-18:1), ER membrane
   S-adenosyl-L-methionine + phosphatidyl-N-methylethanolamine (1-16:0, 2-18:1) => H+ + S-adenosyl-L-homocysteine + phosphatidyl-N,N-dimethylethanolamine (1-16:0, 2-18:1)  (cytoplasm)
   Genes: OPI3

98. phosphatidyl-N,N-dimethylethanolamine methyltransferase (1-16:0, 2-18:1), ER membrane
   S-adenosyl-L-methionine + phosphatidyl-N,N-dimethylethanolamine (1-16:0, 2-18:1) => H+ + S-adenosyl-L-homocysteine + phosphatidylcholine (1-16:0, 2-18:1)  (cytoplasm)
   Genes: OPI3

99. PC phospholipase B (1-16:0, 2-18:1), ER membrane
   H2O + phosphatidylcholine (1-16:0, 2-18:1) => H+ + oleate + 1-acylglycerophosphocholine (16:0)  (cytoplasm)
   Genes: NTE1

100. PE methyltransferase (1-16:1, 2-18:1), ER membrane
   S-adenosyl-L-methionine + phosphatidylethanolamine (1-16:1, 2-18:1) => H+ + S-adenosyl-L-homocysteine + phosphatidyl-N-methylethanolamine (1-16:1, 2-18:1)  (cytoplasm)
   Genes: CHO2 or OPI3

101. phosphatidyl-N-methylethanolamine methyltransferase (1-16:1, 2-18:1), ER membrane
   S-adenosyl-L-methionine + phosphatidyl-N-methylethanolamine (1-16:1, 2-18:1) => H+ + S-adenosyl-L-homocysteine + phosphatidyl-N,N-dimethylethanolamine (1-16:1, 2-18:1)  (cytoplasm)
   Genes: OPI3

102. phosphatidyl-N,N-dimethylethanolamine methyltransferase (1-16:1, 2-18:1), ER membrane
   S-adenosyl-L-methionine + phosphatidyl-N,N-dimethylethanolamine (1-16:1, 2-18:1) => H+ + S-adenosyl-L-homocysteine + phosphatidylcholine (1-16:1, 2-18:1)  (cytoplasm)
   Genes: OPI3

103. PC phospholipase B (1-16:1, 2-18:1), ER membrane
   H2O + phosphatidylcholine (1-16:1, 2-18:1) => H+ + oleate + 1-acylglycerophosphocholine (16:1)  (cytoplasm)
   Genes: NTE1

104. PE methyltransferase (1-18:0, 2-18:1), ER membrane
   S-adenosyl-L-methionine + phosphatidylethanolamine (1-18:0, 2-18:1) => H+ + S-adenosyl-L-homocysteine + phosphatidyl-N-methylethanolamine (1-18:0, 2-18:1)  (cytoplasm)
   Genes: CHO2 or OPI3

105. phosphatidyl-N-methylethanolamine methyltransferase (1-18:0, 2-18:1), ER membrane
   S-adenosyl-L-methionine + phosphatidyl-N-methylethanolamine (1-18:0, 2-18:1) => H+ + S-adenosyl-L-homocysteine + phosphatidyl-N,N-dimethylethanolamine (1-18:0, 2-18:1)  (cytoplasm)
   Genes: OPI3

106. phosphatidyl-N,N-dimethylethanolamine methyltransferase (1-18:0, 2-18:1), ER membrane
   S-adenosyl-L-methionine + phosphatidyl-N,N-dimethylethanolamine (1-18:0, 2-18:1) => H+ + S-adenosyl-L-homocysteine + phosphatidylcholine (1-18:0, 2-18:1)  (cytoplasm)
   Genes: OPI3

107. PC phospholipase B (1-18:0, 2-18:1), ER membrane
   H2O + phosphatidylcholine (1-18:0, 2-18:1) => H+ + oleate + 1-acylglycerophosphocholine (18:0)  (cytoplasm)
   Genes: NTE1

108. LPC phospholipase B (18:0), ER membrane
   H2O + 1-acylglycerophosphocholine (18:0) => H+ + stearate + sn-glycero-3-phosphocholine  (cytoplasm)
   Genes: NTE1

109. PE methyltransferase (1-18:1, 2-18:1), ER membrane
   S-adenosyl-L-methionine + phosphatidylethanolamine (1-18:1, 2-18:1) => H+ + S-adenosyl-L-homocysteine + phosphatidyl-N-methylethanolamine (1-18:1, 2-18:1)  (cytoplasm)
   Genes: CHO2 or OPI3

110. phosphatidyl-N-methylethanolamine methyltransferase (1-18:1, 2-18:1), ER membrane
   S-adenosyl-L-methionine + phosphatidyl-N-methylethanolamine (1-18:1, 2-18:1) => H+ + S-adenosyl-L-homocysteine + phosphatidyl-N,N-dimethylethanolamine (1-18:1, 2-18:1)  (cytoplasm)
   Genes: OPI3

111. phosphatidyl-N,N-dimethylethanolamine methyltransferase (1-18:1, 2-18:1), ER membrane
   S-adenosyl-L-methionine + phosphatidyl-N,N-dimethylethanolamine (1-18:1, 2-18:1) => H+ + S-adenosyl-L-homocysteine + phosphatidylcholine (1-18:1, 2-18:1)  (cytoplasm)
   Genes: OPI3

112. PC phospholipase B (1-18:1, 2-18:1), ER membrane
   H2O + phosphatidylcholine (1-18:1, 2-18:1) => H+ + oleate + 1-acylglycerophosphocholine (18:1)  (cytoplasm)
   Genes: NTE1

113. DAG kinase (1-16:0, 2-16:1), ER membrane
   H+ + diglyceride (1-16:0, 2-16:1) + CTP => phosphatidate (1-16:0, 2-16:1) + CDP  (cytoplasm)
   Genes: DGK1
   Note: model.S(1281,1204) curated (PR #222)

114. CDP-diacylglycerol synthase (1-16:0, 2-16:1), ER membrane
   H+ + phosphatidate (1-16:0, 2-16:1) + CTP <=> diphosphate + CDP-diacylglycerol (1-16:0, 2-16:1)  (cytoplasm)
   Genes: CDS1

115. PS synthase (1-16:0, 2-16:1), ER membrane
   CDP-diacylglycerol (1-16:0, 2-16:1) + L-serine => 2 H+ + CMP + phosphatidyl-L-serine (1-16:0, 2-16:1)  (cytoplasm)
   Genes: CHO1
   Note: model.S(1281,1138) curated (PR #222)

116. DAG kinase (1-16:1, 2-16:1), ER membrane
   H+ + diglyceride (1-16:1, 2-16:1) + CTP => phosphatidate (1-16:1, 2-16:1) + CDP  (cytoplasm)
   Genes: DGK1
   Note: model.S(1281,1205) curated (PR #222)

117. CDP-diacylglycerol synthase (1-16:1, 2-16:1), ER membrane
   H+ + phosphatidate (1-16:1, 2-16:1) + CTP <=> diphosphate + CDP-diacylglycerol (1-16:1, 2-16:1)  (cytoplasm)
   Genes: CDS1

118. PS synthase (1-16:1, 2-16:1), ER membrane
   CDP-diacylglycerol (1-16:1, 2-16:1) + L-serine => 2 H+ + CMP + phosphatidyl-L-serine (1-16:1, 2-16:1)  (cytoplasm)
   Genes: CHO1
   Note: model.S(1281,1139) curated (PR #222)

119. DAG kinase (1-18:0, 2-16:1), ER membrane
   H+ + diglyceride (1-18:0, 2-16:1) + CTP => phosphatidate (1-18:0, 2-16:1) + CDP  (cytoplasm)
   Genes: DGK1
   Note: model.S(1281,1206) curated (PR #222)

120. CDP-diacylglycerol synthase (1-18:0, 2-16:1), ER membrane
   H+ + phosphatidate (1-18:0, 2-16:1) + CTP <=> diphosphate + CDP-diacylglycerol (1-18:0, 2-16:1)  (cytoplasm)
   Genes: CDS1

121. PS synthase (1-18:0, 2-16:1), ER membrane
   CDP-diacylglycerol (1-18:0, 2-16:1) + L-serine => 2 H+ + CMP + phosphatidyl-L-serine (1-18:0, 2-16:1)  (cytoplasm)
   Genes: CHO1
   Note: model.S(1281,1140) curated (PR #222)

122. DAG kinase (1-18:1, 2-16:1), ER membrane
   H+ + diglyceride (1-18:1, 2-16:1) + CTP => phosphatidate (1-18:1, 2-16:1) + CDP  (cytoplasm)
   Genes: DGK1
   Note: model.S(1281,1207) curated (PR #222)

123. CDP-diacylglycerol synthase (1-18:1, 2-16:1), ER membrane
   H+ + phosphatidate (1-18:1, 2-16:1) + CTP <=> diphosphate + CDP-diacylglycerol (1-18:1, 2-16:1)  (cytoplasm)
   Genes: CDS1

124. PS synthase (1-18:1, 2-16:1), ER membrane
   CDP-diacylglycerol (1-18:1, 2-16:1) + L-serine => 2 H+ + CMP + phosphatidyl-L-serine (1-18:1, 2-16:1)  (cytoplasm)
   Genes: CHO1
   Note: model.S(1281,1141) curated (PR #222)

125. DAG kinase (1-16:0, 2-18:1), ER membrane
   H+ + diglyceride (1-16:0, 2-18:1) + CTP => phosphatidate (1-16:0, 2-18:1) + CDP  (cytoplasm)
   Genes: DGK1
   Note: model.S(1281,1208) curated (PR #222)

126. CDP-diacylglycerol synthase (1-16:0, 2-18:1), ER membrane
   H+ + phosphatidate (1-16:0, 2-18:1) + CTP <=> diphosphate + CDP-diacylglycerol (1-16:0, 2-18:1)  (cytoplasm)
   Genes: CDS1

127. PS synthase (1-16:0, 2-18:1), ER membrane
   CDP-diacylglycerol (1-16:0, 2-18:1) + L-serine => 2 H+ + CMP + phosphatidyl-L-serine (1-16:0, 2-18:1)  (cytoplasm)
   Genes: CHO1
   Note: model.S(1281,1142) curated (PR #222)

128. DAG kinase (1-16:1, 2-18:1), ER membrane
   H+ + diglyceride (1-16:1, 2-18:1) + CTP => phosphatidate (1-16:1, 2-18:1) + CDP  (cytoplasm)
   Genes: DGK1
   Note: model.S(1281,1209) curated (PR #222)

129. CDP-diacylglycerol synthase (1-16:1, 2-18:1), ER membrane
   H+ + phosphatidate (1-16:1, 2-18:1) + CTP <=> diphosphate + CDP-diacylglycerol (1-16:1, 2-18:1)  (cytoplasm)
   Genes: CDS1

130. PS synthase (1-16:1, 2-18:1), ER membrane
   CDP-diacylglycerol (1-16:1, 2-18:1) + L-serine => 2 H+ + CMP + phosphatidyl-L-serine (1-16:1, 2-18:1)  (cytoplasm)
   Genes: CHO1
   Note: model.S(1281,1143) curated (PR #222)

131. DAG kinase (1-18:0, 2-18:1), ER membrane
   H+ + diglyceride (1-18:0, 2-18:1) + CTP => phosphatidate (1-18:0, 2-18:1) + CDP  (cytoplasm)
   Genes: DGK1
   Note: model.S(1281,1210) curated (PR #222)

132. CDP-diacylglycerol synthase (1-18:0, 2-18:1), ER membrane
   H+ + phosphatidate (1-18:0, 2-18:1) + CTP <=> diphosphate + CDP-diacylglycerol (1-18:0, 2-18:1)  (cytoplasm)
   Genes: CDS1

133. PS synthase (1-18:0, 2-18:1), ER membrane
   CDP-diacylglycerol (1-18:0, 2-18:1) + L-serine => 2 H+ + CMP + phosphatidyl-L-serine (1-18:0, 2-18:1)  (cytoplasm)
   Genes: CHO1
   Note: model.S(1281,1144) curated (PR #222)

134. DAG kinase (1-18:1, 2-18:1), ER membrane
   H+ + diglyceride (1-18:1, 2-18:1) + CTP => phosphatidate (1-18:1, 2-18:1) + CDP  (cytoplasm)
   Genes: DGK1
   Note: model.S(1281,1211) curated (PR #222)

135. CDP-diacylglycerol synthase (1-18:1, 2-18:1), ER membrane
   H+ + phosphatidate (1-18:1, 2-18:1) + CTP <=> diphosphate + CDP-diacylglycerol (1-18:1, 2-18:1)  (cytoplasm)
   Genes: CDS1

136. PS synthase (1-18:1, 2-18:1), ER membrane
   CDP-diacylglycerol (1-18:1, 2-18:1) + L-serine => 2 H+ + CMP + phosphatidyl-L-serine (1-18:1, 2-18:1)  (cytoplasm)
   Genes: CHO1
   Note: model.S(1281,1145) curated (PR #222)

137. ethanolaminephosphotransferase (1-18:0, 2-16:1), ER membrane
   diglyceride (1-18:0, 2-16:1) + CDP-ethanolamine => H+ + CMP + phosphatidylethanolamine (1-18:0, 2-16:1)  (cytoplasm)
   Genes: EPT1

138. PE methyltransferase (1-18:0, 2-16:1), ER membrane
   S-adenosyl-L-methionine + phosphatidylethanolamine (1-18:0, 2-16:1) => H+ + S-adenosyl-L-homocysteine + phosphatidyl-N-methylethanolamine (1-18:0, 2-16:1)  (cytoplasm)
   Genes: CHO2 or OPI3

139. phosphatidyl-N-methylethanolamine methyltransferase (1-18:0, 2-16:1), ER membrane
   S-adenosyl-L-methionine + phosphatidyl-N-methylethanolamine (1-18:0, 2-16:1) => H+ + S-adenosyl-L-homocysteine + phosphatidyl-N,N-dimethylethanolamine (1-18:0, 2-16:1)  (cytoplasm)
   Genes: OPI3

140. phosphatidyl-N,N-dimethylethanolamine methyltransferase (1-18:0, 2-16:1), ER membrane
   S-adenosyl-L-methionine + phosphatidyl-N,N-dimethylethanolamine (1-18:0, 2-16:1) => H+ + S-adenosyl-L-homocysteine + phosphatidylcholine (1-18:0, 2-16:1)  (cytoplasm)
   Genes: OPI3

141. PC phospholipase B (1-18:0, 2-16:1), ER membrane
   H2O + phosphatidylcholine (1-18:0, 2-16:1) => H+ + palmitoleate + 1-acylglycerophosphocholine (18:0)  (cytoplasm)
   Genes: NTE1

142. PC phospholipase B (1-16:0, 2-16:1), cell envelope
   phosphatidylcholine (1-16:0, 2-16:1) + H2O => H+ + 1-acylglycerophosphocholine (16:0) + palmitoleate  (cytoplasm)
   Genes: PLB1

143. LPC phospholipase B (16:0), cell envelope
   H2O + 1-acylglycerophosphocholine (16:0) => H+ + sn-glycero-3-phosphocholine + palmitate  (cytoplasm)
   Genes: PLB1

144. PC phospholipase B (1-16:1, 2-16:1), cell envelope
   H2O + phosphatidylcholine (1-16:1, 2-16:1) => H+ + palmitoleate + 1-acylglycerophosphocholine (16:1)  (cytoplasm)
   Genes: PLB1

145. LPC phospholipase B (16:1), cell envelope
   H2O + 1-acylglycerophosphocholine (16:1) => H+ + sn-glycero-3-phosphocholine + palmitoleate  (cytoplasm)
   Genes: PLB1

146. PC phospholipase B (1-18:0, 2-16:1), cell envelope
   H2O + phosphatidylcholine (1-18:0, 2-16:1) => H+ + palmitoleate + 1-acylglycerophosphocholine (18:0)  (cytoplasm)
   Genes: PLB1

147. LPC phospholipase B (18:0), cell envelope
   H2O + 1-acylglycerophosphocholine (18:0) => H+ + sn-glycero-3-phosphocholine + stearate  (cytoplasm)
   Genes: PLB1

148. PC phospholipase B (1-18:1, 2-16:1), cell envelope
   H2O + phosphatidylcholine (1-18:1, 2-16:1) => H+ + palmitoleate + 1-acylglycerophosphocholine (18:1)  (cytoplasm)
   Genes: PLB1

149. LPC phospholipase B (18:1), cell envelope
   H2O + 1-acylglycerophosphocholine (18:1) => H+ + sn-glycero-3-phosphocholine + oleate  (cytoplasm)
   Genes: PLB1

150. PC phospholipase B (1-16:0, 2-18:1), cell envelope
   H2O + phosphatidylcholine (1-16:0, 2-18:1) => H+ + 1-acylglycerophosphocholine (16:0) + oleate  (cytoplasm)
   Genes: PLB1

151. PC phospholipase B (1-16:1, 2-18:1), cell envelope
   H2O + phosphatidylcholine (1-16:1, 2-18:1) => H+ + 1-acylglycerophosphocholine (16:1) + oleate  (cytoplasm)
   Genes: PLB1

152. PC phospholipase B (1-18:0, 2-18:1), cell envelope
   H2O + phosphatidylcholine (1-18:0, 2-18:1) => H+ + 1-acylglycerophosphocholine (18:0) + oleate  (cytoplasm)
   Genes: PLB1

153. PC phospholipase B (1-18:1, 2-18:1), cell envelope
   H2O + phosphatidylcholine (1-18:1, 2-18:1) => H+ + 1-acylglycerophosphocholine (18:1) + oleate  (cytoplasm)
   Genes: PLB1

154. PE phospholipase B (1-16:0, 2-16:1), cell envelope
   H2O + phosphatidylethanolamine (1-16:0, 2-16:1) => H+ + palmitoleate + 1-acylglycerophosphoethanolamine (16:0)  (cytoplasm)
   Genes: PLB2 or PLB1

155. LPE phospholipase B (16:0), cell envelope
   H2O + 1-acylglycerophosphoethanolamine (16:0) => H+ + palmitate + sn-glycero-3-phosphoethanolamine  (cytoplasm)
   Genes: PLB2 or PLB1

156. PE phospholipase B (1-16:1, 2-16:1), cell envelope
   H2O + phosphatidylethanolamine (1-16:1, 2-16:1) => H+ + palmitoleate + 1-acylglycerophosphoethanolamine (16:1)  (cytoplasm)
   Genes: PLB2 or PLB1

157. LPE phospholipase B (16:1), cell envelope
   H2O + 1-acylglycerophosphoethanolamine (16:1) => H+ + palmitoleate + sn-glycero-3-phosphoethanolamine  (cytoplasm)
   Genes: PLB2 or PLB1

158. PE phospholipase B (1-18:0, 2-16:1), cell envelope
   H2O + phosphatidylethanolamine (1-18:0, 2-16:1) => H+ + palmitoleate + 1-acylglycerophosphoethanolamine (18:0)  (cytoplasm)
   Genes: PLB2 or PLB1

159. LPE phospholipase B (18:0), cell envelope
   H2O + 1-acylglycerophosphoethanolamine (18:0) => H+ + stearate + sn-glycero-3-phosphoethanolamine  (cytoplasm)
   Genes: PLB2 or PLB1

160. PE phospholipase B (1-18:1, 2-16:1), cell envelope
   H2O + phosphatidylethanolamine (1-18:1, 2-16:1) => H+ + palmitoleate + 1-acylglycerophosphoethanolamine (18:1)  (cytoplasm)
   Genes: PLB2 or PLB1

161. LPE phospholipase B (18:1), cell envelope
   H2O + 1-acylglycerophosphoethanolamine (18:1) => H+ + oleate + sn-glycero-3-phosphoethanolamine  (cytoplasm)
   Genes: PLB2 or PLB1

162. PE phospholipase B (1-16:0, 2-18:1), cell envelope
   H2O + phosphatidylethanolamine (1-16:0, 2-18:1) => H+ + oleate + 1-acylglycerophosphoethanolamine (16:0)  (cytoplasm)
   Genes: PLB2 or PLB1

163. PE phospholipase B (1-16:1, 2-18:1), cell envelope
   H2O + phosphatidylethanolamine (1-16:1, 2-18:1) => H+ + oleate + 1-acylglycerophosphoethanolamine (16:1)  (cytoplasm)
   Genes: PLB2 or PLB1

164. PE phospholipase B (1-18:0, 2-18:1), cell envelope
   H2O + phosphatidylethanolamine (1-18:0, 2-18:1) => H+ + oleate + 1-acylglycerophosphoethanolamine (18:0)  (cytoplasm)
   Genes: PLB2 or PLB1

165. PE phospholipase B (1-18:1, 2-18:1), cell envelope
   H2O + phosphatidylethanolamine (1-18:1, 2-18:1) => H+ + oleate + 1-acylglycerophosphoethanolamine (18:1)  (cytoplasm)
   Genes: PLB2 or PLB1

166. PI phospholipase B (1-18:1, 2-16:1), cell envelope
   1-phosphatidyl-1D-myo-inositol (1-18:1, 2-16:1) + H2O => H+ + palmitoleate + 1-acylglycerophosphoinositol (18:1)  (cytoplasm)
   Genes: PLB3

167. LPI phospholipase B (18:1), cell envelope
   H2O + 1-acylglycerophosphoinositol (18:1) => 2 H+ + oleate + 1-(sn-glycero-3-phospho)-1D-myo-inositol  (cytoplasm)
   Genes: PLB3
   Note: model.S(600,1755) curated (PR #222)

168. PI phospholipase B (1-16:1, 2-18:1), cell envelope
   1-phosphatidyl-1D-myo-inositol (1-16:1, 2-18:1) + H2O => H+ + oleate + 1-acylglycerophosphoinositol (16:1)  (cytoplasm)
   Genes: PLB3

169. LPI phospholipase B (16:1), cell envelope
   H2O + 1-acylglycerophosphoinositol (16:1) => 2 H+ + palmitoleate + 1-(sn-glycero-3-phospho)-1D-myo-inositol  (cytoplasm)
   Genes: PLB3
   Note: model.S(600,1753) curated (PR #222)

170. PI phospholipase B (1-18:1, 2-18:1), cell envelope
   1-phosphatidyl-1D-myo-inositol (1-18:1, 2-18:1) + H2O => H+ + oleate + 1-acylglycerophosphoinositol (18:1)  (cytoplasm)
   Genes: PLB3

171. PG phospholipase C (1-16:0, 2-16:1), mitochondrial membrane
   H2O + phosphatidylglycerol (1-16:0, 2-16:1) => 2 H+ + glycerol 3-phosphate + diglyceride (1-16:0, 2-16:1)  (cytoplasm)
   Genes: PGC1
   Note: model.S(1588,1772) curated (PR #222)

172. PG phospholipase C (1-16:1, 2-16:1), mitochondrial membrane
   H2O + phosphatidylglycerol (1-16:1, 2-16:1) => 2 H+ + glycerol 3-phosphate + diglyceride (1-16:1, 2-16:1)  (cytoplasm)
   Genes: PGC1
   Note: model.S(1588,1773) curated (PR #222)

173. PG phospholipase C (1-18:0, 2-16:1), mitochondrial membrane
   H2O + phosphatidylglycerol (1-18:0, 2-16:1) => 2 H+ + glycerol 3-phosphate + diglyceride (1-18:0, 2-16:1)  (cytoplasm)
   Genes: PGC1
   Note: model.S(1588,1774) curated (PR #222)

174. PG phospholipase C (1-18:1, 2-16:1), mitochondrial membrane
   H2O + phosphatidylglycerol (1-18:1, 2-16:1) => 2 H+ + glycerol 3-phosphate + diglyceride (1-18:1, 2-16:1)  (cytoplasm)
   Genes: PGC1
   Note: model.S(1588,1775) curated (PR #222)

175. PG phospholipase C (1-16:0, 2-18:1), mitochondrial membrane
   H2O + phosphatidylglycerol (1-16:0, 2-18:1) => 2 H+ + glycerol 3-phosphate + diglyceride (1-16:0, 2-18:1)  (cytoplasm)
   Genes: PGC1
   Note: model.S(1588,1776) curated (PR #222)

176. PG phospholipase C (1-16:1, 2-18:1), mitochondrial membrane
   H2O + phosphatidylglycerol (1-16:1, 2-18:1) => 2 H+ + glycerol 3-phosphate + diglyceride (1-16:1, 2-18:1)  (cytoplasm)
   Genes: PGC1
   Note: model.S(1588,1777) curated (PR #222)

177. PC phospholipase D (1-16:0, 2-16:1), cell envelope
   H+ + phosphatidylcholine (1-16:0, 2-16:1) + H2O => choline + phosphatidate (1-16:0, 2-16:1)  (cytoplasm)
   Genes: SPO14
   Note: model.S(600,1778) curated (PR #222)

178. PC phospholipase D (1-16:1, 2-16:1), cell envelope
   H+ + H2O + phosphatidylcholine (1-16:1, 2-16:1) => choline + phosphatidate (1-16:1, 2-16:1)  (cytoplasm)
   Genes: SPO14
   Note: model.S(600,1779) curated (PR #222)

179. PC phospholipase D (1-18:0, 2-16:1), cell envelope
   H+ + H2O + phosphatidylcholine (1-18:0, 2-16:1) => choline + phosphatidate (1-18:0, 2-16:1)  (cytoplasm)
   Genes: SPO14
   Note: model.S(600,1780) curated (PR #222)

180. PC phospholipase D (1-18:1, 2-16:1), cell envelope
   H+ + H2O + phosphatidylcholine (1-18:1, 2-16:1) => choline + phosphatidate (1-18:1, 2-16:1)  (cytoplasm)
   Genes: SPO14
   Note: model.S(600,1781) curated (PR #222)

181. PC phospholipase D (1-16:0, 2-18:1), cell envelope
   H+ + H2O + phosphatidylcholine (1-16:0, 2-18:1) => choline + phosphatidate (1-16:0, 2-18:1)  (cytoplasm)
   Genes: SPO14
   Note: model.S(600,1782) curated (PR #222)

182. PC phospholipase D (1-16:1, 2-18:1), cell envelope
   H+ + H2O + phosphatidylcholine (1-16:1, 2-18:1) => choline + phosphatidate (1-16:1, 2-18:1)  (cytoplasm)
   Genes: SPO14
   Note: model.S(600,1783) curated (PR #222)

183. PC phospholipase D (1-18:0, 2-18:1), cell envelope
   H+ + H2O + phosphatidylcholine (1-18:0, 2-18:1) => choline + phosphatidate (1-18:0, 2-18:1)  (cytoplasm)
   Genes: SPO14
   Note: model.S(600,1784) curated (PR #222)

184. PC phospholipase D (1-18:1, 2-18:1), cell envelope
   H+ + H2O + phosphatidylcholine (1-18:1, 2-18:1) => choline + phosphatidate (1-18:1, 2-18:1)  (cytoplasm)
   Genes: SPO14
   Note: model.S(600,1785) curated (PR #222)

185. Putative esterase YMR210W (EC 3.1.1.-)
   H2O + 1-oleoyl-sn-glycerol => glycerol + H+ + oleate  (cytoplasm)
   Genes: MGL2
   Note: added after new annotation (PR #142)